One subsystem of blankName (saracardoso/Metabolic_Models), a genome-scale metabolic model of Homo sapiens: 4034 reactions and 586 genes (part 15 of 20).

reaction | equation | compartment | EC | gene rule | PMID
Transport of GluMetHis, Extracellular | H+ [extracellular] + Glutamyl-Methioninyl-Histidine [extracellular] => H+ [cytosol] + Glutamyl-Methioninyl-Histidine [cytosol] | several | - | SLC15A1 or SLC15A2 | - Closed in the default model.
Transport of GluThr, Extracellular | H+ [extracellular] + Glutamyl-Threonine [extracellular] => H+ [cytosol] + Glutamyl-Threonine [cytosol] | several | - | SLC15A1 or SLC15A2 | - Closed in the default model.
Transport of GluThrLys, Extracellular | H+ [extracellular] + Glutamyl-Threonyl-Lysine [extracellular] => H+ [cytosol] + Glutamyl-Threonyl-Lysine [cytosol] | several | - | SLC15A1 or SLC15A2 | - Closed in the default model.
Transport of GluTrpAla, Extracellular | H+ [extracellular] + Glutamyl-Tryptophanyl-Alanine [extracellular] => H+ [cytosol] + Glutamyl-Tryptophanyl-Alanine [cytosol] | several | - | SLC15A1 or SLC15A2 | - Closed in the default model.
Transport of GlyHisAsn, Extracellular | H+ [extracellular] + Glycyl-Histidyl-Asparagine [extracellular] => H+ [cytosol] + Glycyl-Histidyl-Asparagine [cytosol] | several | - | SLC15A1 or SLC15A2 | - Closed in the default model.
Transport of GlyHisLys, Extracellular | H+ [extracellular] + Glycyl-Histidyl-Lysine [extracellular] => H+ [cytosol] + Glycyl-Histidyl-Lysine [cytosol] | several | - | SLC15A1 or SLC15A2 | - Closed in the default model.
Transport of GlyLysCys, Extracellular | H+ [extracellular] + Glycyl-Lysyl-Cysteine [extracellular] => H+ [cytosol] + Glycyl-Lysyl-Cysteine [cytosol] | several | - | SLC15A1 or SLC15A2 | - Closed in the default model.
Transport of GlyLysPhe, Extracellular | H+ [extracellular] + Glycyl-Lysyl-Phenylalanine [extracellular] => H+ [cytosol] + Glycyl-Lysyl-Phenylalanine [cytosol] | several | - | SLC15A1 or SLC15A2 | - Closed in the default model.
Transport of GlytyrLys, Extracellular | H+ [extracellular] + Glycyl-Tyrosyl-Lysine [extracellular] => H+ [cytosol] + Glycyl-Tyrosyl-Lysine [cytosol] | several | - | SLC15A1 or SLC15A2 | - Closed in the default model.
Transport of GlyValHis, Extracellular | H+ [extracellular] + Glycyl-Valyl-Histidine [extracellular] => H+ [cytosol] + Glycyl-Valyl-Histidine [cytosol] | several | - | SLC15A1 or SLC15A2 | - Closed in the default model.
Transport of HisArgCys, Extracellular | H+ [extracellular] + Histidyl-Arginyl-Cysteine [extracellular] => H+ [cytosol] + Histidyl-Arginyl-Cysteine [cytosol] | several | - | SLC15A1 or SLC15A2 | - Closed in the default model.
Transport of HisArgSer, Extracellular | H+ [extracellular] + Histidyl-Arginyl-Serine [extracellular] => H+ [cytosol] + Histidyl-Arginyl-Serine [cytosol] | several | - | SLC15A1 or SLC15A2 | - Closed in the default model.
Transport of HisAsp, Extracellular | H+ [extracellular] + Histidyl-Aspartate [extracellular] => H+ [cytosol] + Histidyl-Aspartate [cytosol] | several | - | SLC15A1 or SLC15A2 | - Closed in the default model.
Transport of HisCysCys, Extracellular | H+ [extracellular] + Histidyl-Cystyl-Cysteine [extracellular] => H+ [cytosol] + Histidyl-Cystyl-Cysteine [cytosol] | several | - | SLC15A1 or SLC15A2 | - Closed in the default model.
Transport of HisGlnAla, Extracellular | H+ [extracellular] + Histidyl-Glutaminyl-Alanine [extracellular] => H+ [cytosol] + Histidyl-Glutaminyl-Alanine [cytosol] | several | - | SLC15A1 or SLC15A2 | - Closed in the default model.
Transport of HisGlu, Extracellular | H+ [extracellular] + Histidyl-Glutamate [extracellular] => H+ [cytosol] + Histidyl-Glutamate [cytosol] | several | - | SLC15A1 or SLC15A2 | - Closed in the default model.
Transport of HisGluGln, Extracellular | H+ [extracellular] + Histidyl-Glutamyl-Glutamine [extracellular] => H+ [cytosol] + Histidyl-Glutamyl-Glutamine [cytosol] | several | - | SLC15A1 or SLC15A2 | - Closed in the default model.
Transport of HisGlyLys, Extracellular | H+ [extracellular] + Histidyl-Lysyl-Lysine [extracellular] => H+ [cytosol] + Histidyl-Lysyl-Lysine [cytosol] | several | - | SLC15A1 or SLC15A2 | - Closed in the default model.
Transport of HisHisLys, Extracellular | H+ [extracellular] + Histidyl-Histidyl-Lysine [extracellular] => H+ [cytosol] + Histidyl-Histidyl-Lysine [cytosol] | several | - | SLC15A1 or SLC15A2 | - Closed in the default model.
Transport of HisLysAla, Extracellular | H+ [extracellular] + Histidyl-Lysyl-Alanine [extracellular] => H+ [cytosol] + Histidyl-Lysyl-Alanine [cytosol] | several | - | SLC15A1 or SLC15A2 | - Closed in the default model.
Transport of HisLysGlu, Extracellular | H+ [extracellular] + Histidyl-Lysyl-Glutamate [extracellular] => H+ [cytosol] + Histidyl-Lysyl-Glutamate [cytosol] | several | - | SLC15A1 or SLC15A2 | - Closed in the default model.
Transport of HisLysIle, Extracellular | H+ [extracellular] + Histidyl-Lysyl-Isoleucine [extracellular] => H+ [cytosol] + Histidyl-Lysyl-Isoleucine [cytosol] | several | - | SLC15A1 or SLC15A2 | - Closed in the default model.
Transport of HisLysThr, Extracellular | H+ [extracellular] + Histidyl-Lysyl-Threonine [extracellular] => H+ [cytosol] + Histidyl-Lysyl-Threonine [cytosol] | several | - | SLC15A1 or SLC15A2 | - Closed in the default model.
Transport of HisLysVal, Extracellular | H+ [extracellular] + Histidyl-Lysyl-Valine [extracellular] => H+ [cytosol] + Histidyl-Lysyl-Valine [cytosol] | several | - | SLC15A1 or SLC15A2 | - Closed in the default model.
Transport of HisMet, Extracellular | H+ [extracellular] + Histidyl-Methionine [extracellular] => H+ [cytosol] + Histidyl-Methionine [cytosol] | several | - | SLC15A1 or SLC15A2 | - Closed in the default model.
Transport of HisMetGln, Extracellular | H+ [extracellular] + Histidyl-Methionyl-Glutamine [extracellular] => H+ [cytosol] + Histidyl-Methionyl-Glutamine [cytosol] | several | - | SLC15A1 or SLC15A2 | - Closed in the default model.
Transport of HisPheArg, Extracellular | H+ [extracellular] + Histidyl-Phenylalanyl-Arginine [extracellular] => H+ [cytosol] + Histidyl-Phenylalanyl-Arginine [cytosol] | several | - | SLC15A1 or SLC15A2 | - Closed in the default model.
Transport of HisProLys, Extracellular | H+ [extracellular] + Histidyl-Prolyl-Lysine [extracellular] => H+ [cytosol] + Histidyl-Prolyl-Lysine [cytosol] | several | - | SLC15A1 or SLC15A2 | - Closed in the default model.
Transport of HisTrpHis, Extracellular | H+ [extracellular] + Histidyl-Tryptophanyl-Histidine [extracellular] => H+ [cytosol] + Histidyl-Tryptophanyl-Histidine [cytosol] | several | - | SLC15A1 or SLC15A2 | - Closed in the default model.
Transport of IleArgIle, Extracellular | H+ [extracellular] + Isoleucyl-Arginyl-Isoleucine [extracellular] => H+ [cytosol] + Isoleucyl-Arginyl-Isoleucine [cytosol] | several | - | SLC15A1 or SLC15A2 | - Closed in the default model.
Transport of IleAsnHis, Extracellular | H+ [extracellular] + Isoleucyl-Asparaginyl-Histidine [extracellular] => H+ [cytosol] + Isoleucyl-Asparaginyl-Histidine [cytosol] | several | - | SLC15A1 or SLC15A2 | - Closed in the default model.
Transport of IleAsp, Extracellular | H+ [extracellular] + Isolecyl-Aspartate [extracellular] => H+ [cytosol] + Isolecyl-Aspartate [cytosol] | several | - | SLC15A1 or SLC15A2 | - Closed in the default model.
Transport of IleGlnGlu, Extracellular | H+ [extracellular] + Isolecyl-Glutaminyl-Glutamate [extracellular] => H+ [cytosol] + Isolecyl-Glutaminyl-Glutamate [cytosol] | several | - | SLC15A1 or SLC15A2 | - Closed in the default model.
Transport of IleGlyArg, Extracellular | H+ [extracellular] + Isolecyl-Glycyl-Arginine [extracellular] => H+ [cytosol] + Isolecyl-Glycyl-Arginine [cytosol] | several | - | SLC15A1 or SLC15A2 | - Closed in the default model.
Transport of IleProLys, Extracellular | H+ [extracellular] + Isolecyl-Prolyl-Lysine [extracellular] => H+ [cytosol] + Isolecyl-Prolyl-Lysine [cytosol] | several | - | SLC15A1 or SLC15A2 | - Closed in the default model.
Transport of IleSerArg, Extracellular | H+ [extracellular] + Isolecyl-Seryl-Arginine [extracellular] => H+ [cytosol] + Isolecyl-Seryl-Arginine [cytosol] | several | - | SLC15A1 or SLC15A2 | - Closed in the default model.
Transport of IleTrptyr, Extracellular | H+ [extracellular] + Isolecyl-Tryptophanyl-Tyrosine [extracellular] => H+ [cytosol] + Isolecyl-Tryptophanyl-Tyrosine [cytosol] | several | - | SLC15A1 or SLC15A2 | - Closed in the default model.
Transport of LeuAlaArg, Extracellular | H+ [extracellular] + Leucyl-Alanyl-Arginine [extracellular] => H+ [cytosol] + Leucyl-Alanyl-Arginine [cytosol] | several | - | SLC15A1 or SLC15A2 | - Closed in the default model.
Transport of LeuAsnAsp, Extracellular | H+ [extracellular] + Leucyl-Asparaginyl-Aspartate [extracellular] => H+ [cytosol] + Leucyl-Asparaginyl-Aspartate [cytosol] | several | - | SLC15A1 or SLC15A2 | - Closed in the default model.
Transport of LeuAspLys, Extracellular | H+ [extracellular] + Leucyl-Aspartyl-Lysine [extracellular] => H+ [cytosol] + Leucyl-Aspartyl-Lysine [cytosol] | several | - | SLC15A1 or SLC15A2 | - Closed in the default model.
Transport of LeuLeuTrp, Extracellular | H+ [extracellular] + Leucyl-Leucyl-Tryptophan [extracellular] => H+ [cytosol] + Leucyl-Leucyl-Tryptophan [cytosol] | several | - | SLC15A1 or SLC15A2 | - Closed in the default model.
Transport of LeuPro, Extracellular | H+ [extracellular] + Leucyl-Proline [extracellular] => H+ [cytosol] + Leucyl-Proline [cytosol] | several | - | SLC15A1 or SLC15A2 | - Closed in the default model.
Transport of LeuProArg, Extracellular | H+ [extracellular] + Leucyl-Prolyl-Arginine [extracellular] => H+ [cytosol] + Leucyl-Prolyl-Arginine [cytosol] | several | - | SLC15A1 or SLC15A2 | - Closed in the default model.
Transport of LeuSerTrp, Extracellular | H+ [extracellular] + Leucyl-Seryl-Tryptophan [extracellular] => H+ [cytosol] + Leucyl-Seryl-Tryptophan [cytosol] | several | - | SLC15A1 or SLC15A2 | - Closed in the default model.
Transport of LeuTrp, Extracellular | H+ [extracellular] + Leucyl-Tryptophan [extracellular] => H+ [cytosol] + Leucyl-Tryptophan [cytosol] | several | - | SLC15A1 or SLC15A2 | - Closed in the default model.
Transport of LeuTrpArg, Extracellular | H+ [extracellular] + Leucyl-Tryptophanyl-Arginine [extracellular] => H+ [cytosol] + Leucyl-Tryptophanyl-Arginine [cytosol] | several | - | SLC15A1 or SLC15A2 | - Closed in the default model.
Transport of Leutyrtyr, Extracellular | H+ [extracellular] + Leucyl-Tyrosyl-Tyrosine [extracellular] => H+ [cytosol] + Leucyl-Tyrosyl-Tyrosine [cytosol] | several | - | SLC15A1 or SLC15A2 | - Closed in the default model.
Transport of LeuVal, Extracellular | H+ [extracellular] + Leucyl-Valine [extracellular] => H+ [cytosol] + Leucyl-Valine [cytosol] | several | - | SLC15A1 or SLC15A2 | - Closed in the default model.
Transport of LysArgLeu, Extracellular | H+ [extracellular] + Lysyl-Arginyl-Leucine [extracellular] => H+ [cytosol] + Lysyl-Arginyl-Leucine [cytosol] | several | - | SLC15A1 or SLC15A2 | - Closed in the default model.
Transport of LysCysHis, Extracellular | H+ [extracellular] + Lysyl-Cysteinyl-Histidine [extracellular] => H+ [cytosol] + Lysyl-Cysteinyl-Histidine [cytosol] | several | - | SLC15A1 or SLC15A2 | - Closed in the default model.
Transport of LysGlnPhe, Extracellular | H+ [extracellular] + Lysyl-Glutaminyl-Phenylalanine [extracellular] => H+ [cytosol] + Lysyl-Glutaminyl-Phenylalanine [cytosol] | several | - | SLC15A1 or SLC15A2 | - Closed in the default model.
Transport of LysGluGlu, Extracellular | H+ [extracellular] + Lysyl-Glutamyl-Glutamate [extracellular] => H+ [cytosol] + Lysyl-Glutamyl-Glutamate [cytosol] | several | - | SLC15A1 or SLC15A2 | - Closed in the default model.
Transport of LysLysLys, Extracellular | H+ [extracellular] + Lysyl-Lysyl-Lysine [extracellular] => H+ [cytosol] + Lysyl-Lysyl-Lysine [cytosol] | several | - | SLC15A1 or SLC15A2 | - Closed in the default model.
Transport of LysPheIle, Extracellular | H+ [extracellular] + Lysyl-Phenylalanyl-Isoleucine [extracellular] => H+ [cytosol] + Lysyl-Phenylalanyl-Isoleucine [cytosol] | several | - | SLC15A1 or SLC15A2 | - Closed in the default model.
Transport of LysTrpArg, Extracellular | H+ [extracellular] + Lysyl-Tryptophanyl-Arginine [extracellular] => H+ [cytosol] + Lysyl-Tryptophanyl-Arginine [cytosol] | several | - | SLC15A1 or SLC15A2 | - Closed in the default model.
Transport of LystyrIle, Extracellular | H+ [extracellular] + Lysyl-Tyrosyl-Isoleucine [extracellular] => H+ [cytosol] + Lysyl-Tyrosyl-Isoleucine [cytosol] | several | - | SLC15A1 or SLC15A2 | - Closed in the default model.
Transport of LysValPhe, Extracellular | H+ [extracellular] + Lysyl-Valyl-Phenylalanine [extracellular] => H+ [cytosol] + Lysyl-Valyl-Phenylalanine [cytosol] | several | - | SLC15A1 or SLC15A2 | - Closed in the default model.
Transport of LysValTrp, Extracellular | H+ [extracellular] + Lysyl-Valyl-Tryptophan [extracellular] => H+ [cytosol] + Lysyl-Valyl-Tryptophan [cytosol] | several | - | SLC15A1 or SLC15A2 | - Closed in the default model.
Transport of MetArgLeu, Extracellular | H+ [extracellular] + Methionyl-Arginyl-Leucine [extracellular] => H+ [cytosol] + Methionyl-Arginyl-Leucine [cytosol] | several | - | SLC15A1 or SLC15A2 | - Closed in the default model.
Transport of MetAsntyr, Extracellular | H+ [extracellular] + Methionyl-Asparaginyl-Tyrosine [extracellular] => H+ [cytosol] + Methionyl-Asparaginyl-Tyrosine [cytosol] | several | - | SLC15A1 or SLC15A2 | - Closed in the default model.
Transport of MetGlntyr, Extracellular | H+ [extracellular] + Methionyl-Glutaminyl-Tyrosine [extracellular] => H+ [cytosol] + Methionyl-Glutaminyl-Tyrosine [cytosol] | several | - | SLC15A1 or SLC15A2 | - Closed in the default model.
Transport of MetGlyArg, Extracellular | H+ [extracellular] + Methionyl-Glycyl-Arginine [extracellular] => H+ [cytosol] + Methionyl-Glycyl-Arginine [cytosol] | several | - | SLC15A1 or SLC15A2 | - Closed in the default model.
Transport of MetHisLys, Extracellular | H+ [extracellular] + Methionyl-Histidyl-Lysine [extracellular] => H+ [cytosol] + Methionyl-Histidyl-Lysine [cytosol] | several | - | SLC15A1 or SLC15A2 | - Closed in the default model.
Transport of MetMetIle, Extracellular | H+ [extracellular] + Methionyl-Methionyl-Isoleucine [extracellular] => H+ [cytosol] + Methionyl-Methionyl-Isoleucine [cytosol] | several | - | SLC15A1 or SLC15A2 | - Closed in the default model.
Transport of MetPheArg, Extracellular | H+ [extracellular] + Methionyl-Phenylalanyl-Arginine [extracellular] => H+ [cytosol] + Methionyl-Phenylalanyl-Arginine [cytosol] | several | - | SLC15A1 or SLC15A2 | - Closed in the default model.
Transport of MetTrpPhe, Extracellular | H+ [extracellular] + Methionyl-Tryptophanyl-Phenylalanine [extracellular] => H+ [cytosol] + Methionyl-Tryptophanyl-Phenylalanine [cytosol] | several | - | SLC15A1 or SLC15A2 | - Closed in the default model.
Transport of PheAsnMet, Extracellular | H+ [extracellular] + Phenylalanyl-Asparaginyl-Methionine [extracellular] => H+ [cytosol] + Phenylalanyl-Asparaginyl-Methionine [cytosol] | several | - | SLC15A1 or SLC15A2 | - Closed in the default model.
Transport of PheAsp, Extracellular | H+ [extracellular] + Phenylalanyl-Aspartate [extracellular] => H+ [cytosol] + Phenylalanyl-Aspartate [cytosol] | several | - | SLC15A1 or SLC15A2 | - Closed in the default model.
Transport of PheGlnPhe, Extracellular | H+ [extracellular] + Phenylalanyl-Glutaminyl-Phenylalanine [extracellular] => H+ [cytosol] + Phenylalanyl-Glutaminyl-Phenylalanine [cytosol] | several | - | SLC15A1 or SLC15A2 | - Closed in the default model.
Transport of PheLeu, Extracellular | H+ [extracellular] + Phenylalanyl-Leucine [extracellular] => H+ [cytosol] + Phenylalanyl-Leucine [cytosol] | several | - | SLC15A1 or SLC15A2 | - Closed in the default model.
Transport of PheLeuAsp, Extracellular | H+ [extracellular] + Phenylalanyl-Leucyl-Aspartate [extracellular] => H+ [cytosol] + Phenylalanyl-Leucyl-Aspartate [cytosol] | several | - | SLC15A1 or SLC15A2 | - Closed in the default model.
Transport of PheLeuHis, Extracellular | H+ [extracellular] + Phenylalanyl-Leucyl-Histidine [extracellular] => H+ [cytosol] + Phenylalanyl-Leucyl-Histidine [cytosol] | several | - | SLC15A1 or SLC15A2 | - Closed in the default model.
Transport of PheLysAla, Extracellular | H+ [extracellular] + Phenylalanyl-Lysyl-Alanine [extracellular] => H+ [cytosol] + Phenylalanyl-Lysyl-Alanine [cytosol] | several | - | SLC15A1 or SLC15A2 | - Closed in the default model.
Transport of PheLysPro, Extracellular | H+ [extracellular] + Phenylalanyl-Lysyl-Proline [extracellular] => H+ [cytosol] + Phenylalanyl-Lysyl-Proline [cytosol] | several | - | SLC15A1 or SLC15A2 | - Closed in the default model.
Transport of PhePhe, Extracellular | H+ [extracellular] + Phenylalanyl-Phenylalanine [extracellular] => H+ [cytosol] + Phenylalanyl-Phenylalanine [cytosol] | several | - | SLC15A1 or SLC15A2 | - Closed in the default model.
Transport of PhePheAsn, Extracellular | H+ [extracellular] + Phenylalanyl-Phenylalaninyl-Asparagine [extracellular] => H+ [cytosol] + Phenylalanyl-Phenylalaninyl-Asparagine [cytosol] | several | - | SLC15A1 or SLC15A2 | - Closed in the default model.
Transport of PhePheThr, Extracellular | H+ [extracellular] + Phenylalanyl-Phenylalaninyl-Threonine [extracellular] => H+ [cytosol] + Phenylalanyl-Phenylalaninyl-Threonine [cytosol] | several | - | SLC15A1 or SLC15A2 | - Closed in the default model.
Transport of PheProArg, Extracellular | H+ [extracellular] + Phenylalanyl-Prolyl-Arginine [extracellular] => H+ [cytosol] + Phenylalanyl-Prolyl-Arginine [cytosol] | several | - | SLC15A1 or SLC15A2 | - Closed in the default model.
Transport of PheSerTrp, Extracellular | H+ [extracellular] + Phenylalanyl-Seryl-Tryptophan [extracellular] => H+ [cytosol] + Phenylalanyl-Seryl-Tryptophan [cytosol] | several | - | SLC15A1 or SLC15A2 | - Closed in the default model.
Transport of PheThrLys, Extracellular | H+ [extracellular] + Phenylalanyl-Threonyl-Lysine [extracellular] => H+ [cytosol] + Phenylalanyl-Threonyl-Lysine [cytosol] | several | - | SLC15A1 or SLC15A2 | - Closed in the default model.
Transport of PheTrpLeu, Extracellular | H+ [extracellular] + Phenylalanyl-Tryptophanyl-Leucine [extracellular] => H+ [cytosol] + Phenylalanyl-Tryptophanyl-Leucine [cytosol] | several | - | SLC15A1 or SLC15A2 | - Closed in the default model.
Transport of Phetyr, Extracellular | H+ [extracellular] + Phenylalanyl-Tyrosine [extracellular] => H+ [cytosol] + Phenylalanyl-Tyrosine [cytosol] | several | - | SLC15A1 or SLC15A2 | - Closed in the default model.
Transport of PhetyrGln, Extracellular | H+ [extracellular] + Phenylalanyl-Tyrosinyl-Glutamine [extracellular] => H+ [cytosol] + Phenylalanyl-Tyrosinyl-Glutamine [cytosol] | several | - | SLC15A1 or SLC15A2 | - Closed in the default model.
Transport of PhetyrLys, Extracellular | H+ [extracellular] + Phenylalanyl-Tyrosinyl-Lysine [extracellular] => H+ [cytosol] + Phenylalanyl-Tyrosinyl-Lysine [cytosol] | several | - | SLC15A1 or SLC15A2 | - Closed in the default model.
Transport of ProArgAsp, Extracellular | H+ [extracellular] + Prolyl-Arginyl-Aspartate [extracellular] => H+ [cytosol] + Prolyl-Arginyl-Aspartate [cytosol] | several | - | SLC15A1 or SLC15A2 | - Closed in the default model.
Transport of ProArgCys, Extracellular | H+ [extracellular] + Prolyl-Arginyl-Cysteine [extracellular] => H+ [cytosol] + Prolyl-Arginyl-Cysteine [cytosol] | several | - | SLC15A1 or SLC15A2 | - Closed in the default model.
Transport of ProAsnCys, Extracellular | H+ [extracellular] + Prolyl-Asparaginyl-Cysteine [extracellular] => H+ [cytosol] + Prolyl-Asparaginyl-Cysteine [cytosol] | several | - | SLC15A1 or SLC15A2 | - Closed in the default model.
Transport of ProCys, Extracellular | H+ [extracellular] + Prolyl-Cysteine [extracellular] => H+ [cytosol] + Prolyl-Cysteine [cytosol] | several | - | SLC15A1 or SLC15A2 | - Closed in the default model.
Transport of ProGlnPro, Extracellular | H+ [extracellular] + Prolyl-Glutaminyl-Proline [extracellular] => H+ [cytosol] + Prolyl-Glutaminyl-Proline [cytosol] | several | - | SLC15A1 or SLC15A2 | - Closed in the default model.
Transport of ProGluLys, Extracellular | H+ [extracellular] + Prolyl-Glutamatsyl-Lysine [extracellular] => H+ [cytosol] + Prolyl-Glutamatsyl-Lysine [cytosol] | several | - | SLC15A1 or SLC15A2 | - Closed in the default model.
Transport of ProHis, Extracellular | H+ [extracellular] + Prolyl-Histidine [extracellular] => H+ [cytosol] + Prolyl-Histidine [cytosol] | several | - | SLC15A1 or SLC15A2 | - Closed in the default model.
Transport of ProHistyr, Extracellular | H+ [extracellular] + Prolyl-Histidyl-Tyrosine [extracellular] => H+ [cytosol] + Prolyl-Histidyl-Tyrosine [cytosol] | several | - | SLC15A1 or SLC15A2 | - Closed in the default model.
Transport of ProLeuArg, Extracellular | H+ [extracellular] + Prolyl-Leucyl-Arginine [extracellular] => H+ [cytosol] + Prolyl-Leucyl-Arginine [cytosol] | several | - | SLC15A1 or SLC15A2 | - Closed in the default model.
Transport of ProLysPro, Extracellular | H+ [extracellular] + Prolyl-Lysyl-Proline [extracellular] => H+ [cytosol] + Prolyl-Lysyl-Proline [cytosol] | several | - | SLC15A1 or SLC15A2 | - Closed in the default model.
Transport of ProPhe, Extracellular | H+ [extracellular] + Prolyl-Phenylalanine [extracellular] => H+ [cytosol] + Prolyl-Phenylalanine [cytosol] | several | - | SLC15A1 or SLC15A2 | - Closed in the default model.
Transport of ProProArg, Extracellular | H+ [extracellular] + Prolyl-Prolyl-Arginine [extracellular] => H+ [cytosol] + Prolyl-Prolyl-Arginine [cytosol] | several | - | SLC15A1 or SLC15A2 | - Closed in the default model.
Transport of ProProPro, Extracellular | H+ [extracellular] + Prolyl-Prolyl-Proline [extracellular] => H+ [cytosol] + Prolyl-Prolyl-Proline [cytosol] | several | - | SLC15A1 or SLC15A2 | - Closed in the default model.
Transport of ProTrpLys, Extracellular | H+ [extracellular] + Prolyl-Tryptophanyl-Lysine [extracellular] => H+ [cytosol] + Prolyl-Tryptophanyl-Lysine [cytosol] | several | - | SLC15A1 or SLC15A2 | - Closed in the default model.
Transport of ProTrpThr, Extracellular | H+ [extracellular] + Prolyl-Tryptophanyl-Threonine [extracellular] => H+ [cytosol] + Prolyl-Tryptophanyl-Threonine [cytosol] | several | - | SLC15A1 or SLC15A2 | - Closed in the default model.
Transport of ProValGln, Extracellular | H+ [extracellular] + Prolyl-Valyl-Glutamine [extracellular] => H+ [cytosol] + Prolyl-Valyl-Glutamine [cytosol] | several | - | SLC15A1 or SLC15A2 | - Closed in the default model.
Transport of SerArgAla, Extracellular | H+ [extracellular] + Seryl-Arginyl-Alanine [extracellular] => H+ [cytosol] + Seryl-Arginyl-Alanine [cytosol] | several | - | SLC15A1 or SLC15A2 | - Closed in the default model.
Transport of SerArgTrp, Extracellular | H+ [extracellular] + Seryl-Arginyl-Tryptophan [extracellular] => H+ [cytosol] + Seryl-Arginyl-Tryptophan [cytosol] | several | - | SLC15A1 or SLC15A2 | - Closed in the default model.
Transport of SerCysArg, Extracellular | H+ [extracellular] + Seryl-Cysteinyl-Arginine [extracellular] => H+ [cytosol] + Seryl-Cysteinyl-Arginine [cytosol] | several | - | SLC15A1 or SLC15A2 | - Closed in the default model.
Transport of SerGlyGlu, Extracellular | H+ [extracellular] + Seryl-Glycyl-Glutamate [extracellular] => H+ [cytosol] + Seryl-Glycyl-Glutamate [cytosol] | several | - | SLC15A1 or SLC15A2 | - Closed in the default model.
Transport of SerLysHis, Extracellular | H+ [extracellular] + Seryl-Lysyl-Histidine [extracellular] => H+ [cytosol] + Seryl-Lysyl-Histidine [cytosol] | several | - | SLC15A1 or SLC15A2 | - Closed in the default model.
Transport of SerPheLys, Extracellular | H+ [extracellular] + Seryl-Phenylalanyl-Lysine [extracellular] => H+ [cytosol] + Seryl-Phenylalanyl-Lysine [cytosol] | several | - | SLC15A1 or SLC15A2 | - Closed in the default model.
Transport of SerTrpHis, Extracellular | H+ [extracellular] + Seryl-Tryptophanyl-Histidine [extracellular] => H+ [cytosol] + Seryl-Tryptophanyl-Histidine [cytosol] | several | - | SLC15A1 or SLC15A2 | - Closed in the default model.
Transport of ThrArgtyr, Extracellular | H+ [extracellular] + Threonyl-Arginyl-Tyrosine [extracellular] => H+ [cytosol] + Threonyl-Arginyl-Tyrosine [cytosol] | several | - | SLC15A1 or SLC15A2 | - Closed in the default model.
Transport of ThrAsntyr, Extracellular | H+ [extracellular] + Threonyl-Asparaginyl-Tyrosine [extracellular] => H+ [cytosol] + Threonyl-Asparaginyl-Tyrosine [cytosol] | several | - | SLC15A1 or SLC15A2 | - Closed in the default model.
Transport of ThrGlnGlu, Extracellular | H+ [extracellular] + Threonyl-Glutaminyl-Glutamate [extracellular] => H+ [cytosol] + Threonyl-Glutaminyl-Glutamate [cytosol] | several | - | SLC15A1 or SLC15A2 | - Closed in the default model.
Transport of ThrGlntyr, Extracellular | H+ [extracellular] + Threonyl-Glutaminyl-Tyrosine [extracellular] => H+ [cytosol] + Threonyl-Glutaminyl-Tyrosine [cytosol] | several | - | SLC15A1 or SLC15A2 | - Closed in the default model.
Transport of ThrHisHis, Extracellular | H+ [extracellular] + Threonyl-Histidinyl-Histidine [extracellular] => H+ [cytosol] + Threonyl-Histidinyl-Histidine [cytosol] | several | - | SLC15A1 or SLC15A2 | - Closed in the default model.
Transport of ThrIleArg, Extracellular | H+ [extracellular] + Threonyl-Isoleucyl-Arginine [extracellular] => H+ [cytosol] + Threonyl-Isoleucyl-Arginine [cytosol] | several | - | SLC15A1 or SLC15A2 | - Closed in the default model.
Transport of ThrMetArg, Extracellular | H+ [extracellular] + Threonyl-Methionyl-Arginine [extracellular] => H+ [cytosol] + Threonyl-Methionyl-Arginine [cytosol] | several | - | SLC15A1 or SLC15A2 | - Closed in the default model.
Transport of ThrPheArg, Extracellular | H+ [extracellular] + Threonyl-Phenylalanyl-Arginine [extracellular] => H+ [cytosol] + Threonyl-Phenylalanyl-Arginine [cytosol] | several | - | SLC15A1 or SLC15A2 | - Closed in the default model.
Transport of ThrSerArg, Extracellular | H+ [extracellular] + Threonyl-Seryl-Arginine [extracellular] => H+ [cytosol] + Threonyl-Seryl-Arginine [cytosol] | several | - | SLC15A1 or SLC15A2 | - Closed in the default model.
Transport of ThrThrArg, Extracellular | H+ [extracellular] + Threonyl-Threonyl-Arginine [extracellular] => H+ [cytosol] + Threonyl-Threonyl-Arginine [cytosol] | several | - | SLC15A1 or SLC15A2 | - Closed in the default model.
Transport of ThrtyrMet, Extracellular | H+ [extracellular] + Threonyl-Tyrosyl-Methionine [extracellular] => H+ [cytosol] + Threonyl-Tyrosyl-Methionine [cytosol] | several | - | SLC15A1 or SLC15A2 | - Closed in the default model.
Transport of TrpAlaPro, Extracellular | H+ [extracellular] + Tryptophanyl-Alanyl-Proline [extracellular] => H+ [cytosol] + Tryptophanyl-Alanyl-Proline [cytosol] | several | - | SLC15A1 or SLC15A2 | - Closed in the default model.
Transport of TrpArgAla, Extracellular | H+ [extracellular] + Tryptophanyl-Arginyl-Alanine [extracellular] => H+ [cytosol] + Tryptophanyl-Arginyl-Alanine [cytosol] | several | - | SLC15A1 or SLC15A2 | - Closed in the default model.
Transport of TrpAspAsp, Extracellular | H+ [extracellular] + Tryptophanyl-Aspartyl-Aspartate [extracellular] => H+ [cytosol] + Tryptophanyl-Aspartyl-Aspartate [cytosol] | several | - | SLC15A1 or SLC15A2 | - Closed in the default model.
Transport of TrpGlnGln, Extracellular | H+ [extracellular] + Tryptophanyl-Glutaminyl-Glutamine [extracellular] => H+ [cytosol] + Tryptophanyl-Glutaminyl-Glutamine [cytosol] | several | - | SLC15A1 or SLC15A2 | - Closed in the default model.
Transport of TrpGluGly, Extracellular | H+ [extracellular] + Tryptophanyl-Glutamyl-Glycine [extracellular] => H+ [cytosol] + Tryptophanyl-Glutamyl-Glycine [cytosol] | several | - | SLC15A1 or SLC15A2 | - Closed in the default model.
Transport of TrpGluLeu, Extracellular | H+ [extracellular] + Tryptophanyl-Glutamyl-Leucine [extracellular] => H+ [cytosol] + Tryptophanyl-Glutamyl-Leucine [cytosol] | several | - | SLC15A1 or SLC15A2 | - Closed in the default model.
Transport of TrpGluPro, Extracellular | H+ [extracellular] + Tryptophanyl-Glutamyl-Proline [extracellular] => H+ [cytosol] + Tryptophanyl-Glutamyl-Proline [cytosol] | several | - | SLC15A1 or SLC15A2 | - Closed in the default model.
Transport of TrpGlutyr, Extracellular | H+ [extracellular] + Tryptophanyl-Glutamyl-Tyrosine [extracellular] => H+ [cytosol] + Tryptophanyl-Glutamyl-Tyrosine [cytosol] | several | - | SLC15A1 or SLC15A2 | - Closed in the default model.
Transport of TrpGlyLeu, Extracellular | H+ [extracellular] + Tryptophanyl-Glycyl-Leucine [extracellular] => H+ [cytosol] + Tryptophanyl-Glycyl-Leucine [cytosol] | several | - | SLC15A1 or SLC15A2 | - Closed in the default model.
Transport of TrpGlyPhe, Extracellular | H+ [extracellular] + Tryptophanyl-Glycyl-Phenylalanine [extracellular] => H+ [cytosol] + Tryptophanyl-Glycyl-Phenylalanine [cytosol] | several | - | SLC15A1 or SLC15A2 | - Closed in the default model.
Transport of TrpGlyVal, Extracellular | H+ [extracellular] + Tryptophanyl-Glycyl-Valine [extracellular] => H+ [cytosol] + Tryptophanyl-Glycyl-Valine [cytosol] | several | - | SLC15A1 or SLC15A2 | - Closed in the default model.
Transport of TrpHisMet, Extracellular | H+ [extracellular] + Tryptophanyl-Histidyl-Methionine [extracellular] => H+ [cytosol] + Tryptophanyl-Histidyl-Methionine [cytosol] | several | - | SLC15A1 or SLC15A2 | - Closed in the default model.
Transport of TrpIleLys, Extracellular | H+ [extracellular] + Tryptophanyl-Isoleucyl-Lysine [extracellular] => H+ [cytosol] + Tryptophanyl-Isoleucyl-Lysine [cytosol] | several | - | SLC15A1 or SLC15A2 | - Closed in the default model.
Transport of TrpIleTrp, Extracellular | H+ [extracellular] + Tryptophanyl-Isoleucyl-Tryptophan [extracellular] => H+ [cytosol] + Tryptophanyl-Isoleucyl-Tryptophan [cytosol] | several | - | SLC15A1 or SLC15A2 | - Closed in the default model.
Transport of TrpLeuVal, Extracellular | H+ [extracellular] + Tryptophanyl-Leucyl-Valine [extracellular] => H+ [cytosol] + Tryptophanyl-Leucyl-Valine [cytosol] | several | - | SLC15A1 or SLC15A2 | - Closed in the default model.
Transport of TrpLys, Extracellular | H+ [extracellular] + Tryptophanyl-Lysine [extracellular] => H+ [cytosol] + Tryptophanyl-Lysine [cytosol] | several | - | SLC15A1 or SLC15A2 | - Closed in the default model.
Transport of TrpMetArg, Extracellular | H+ [extracellular] + Tryptophanyl-Methionyl-Arginine [extracellular] => H+ [cytosol] + Tryptophanyl-Methionyl-Arginine [cytosol] | several | - | SLC15A1 or SLC15A2 | - Closed in the default model.
Transport of TrpMetVal, Extracellular | H+ [extracellular] + Tryptophanyl-Methionyl-Valine [extracellular] => H+ [cytosol] + Tryptophanyl-Methionyl-Valine [cytosol] | several | - | SLC15A1 or SLC15A2 | - Closed in the default model.
Transport of TrpPhe, Extracellular | H+ [extracellular] + Tryptophanyl-Phenylalanine [extracellular] => H+ [cytosol] + Tryptophanyl-Phenylalanine [cytosol] | several | - | SLC15A1 or SLC15A2 | - Closed in the default model.
Transport of TrpProGly, Extracellular | H+ [extracellular] + Tryptophanyl-Prolyl-Glycine [extracellular] => H+ [cytosol] + Tryptophanyl-Prolyl-Glycine [cytosol] | several | - | SLC15A1 or SLC15A2 | - Closed in the default model.
Transport of TrpProLeu, Extracellular | H+ [extracellular] + Tryptophanyl-Prolyl-Leucine [extracellular] => H+ [cytosol] + Tryptophanyl-Prolyl-Leucine [cytosol] | several | - | SLC15A1 or SLC15A2 | - Closed in the default model.
Transport of TrpProVal, Extracellular | H+ [extracellular] + Tryptophanyl-Prolyl-Valine [extracellular] => H+ [cytosol] + Tryptophanyl-Prolyl-Valine [cytosol] | several | - | SLC15A1 or SLC15A2 | - Closed in the default model.
Transport of TrpSertyr, Extracellular | H+ [extracellular] + Tryptophanyl-Seryl-Tyrosine [extracellular] => H+ [cytosol] + Tryptophanyl-Seryl-Tyrosine [cytosol] | several | - | SLC15A1 or SLC15A2 | - Closed in the default model.
Transport of TrpThrGlu, Extracellular | H+ [extracellular] + Tryptophanyl-Threonyl-Glutamate [extracellular] => H+ [cytosol] + Tryptophanyl-Threonyl-Glutamate [cytosol] | several | - | SLC15A1 or SLC15A2 | - Closed in the default model.
Transport of TrpThrIle, Extracellular | H+ [extracellular] + Tryptophanyl-Threonyl-Isoleucine [extracellular] => H+ [cytosol] + Tryptophanyl-Threonyl-Isoleucine [cytosol] | several | - | SLC15A1 or SLC15A2 | - Closed in the default model.
Transport of TrpThrtyr, Extracellular | H+ [extracellular] + Tryptophanyl-Threonyl-Tyrosine [extracellular] => H+ [cytosol] + Tryptophanyl-Threonyl-Tyrosine [cytosol] | several | - | SLC15A1 or SLC15A2 | - Closed in the default model.
Transport of TrptyrGln, Extracellular | H+ [extracellular] + Tryptophanyl-Tyrosyl-Glutamine [extracellular] => H+ [cytosol] + Tryptophanyl-Tyrosyl-Glutamine [cytosol] | several | - | SLC15A1 or SLC15A2 | - Closed in the default model.
Transport of Trptyrtyr, Extracellular | H+ [extracellular] + Tryptophanyl-Tyrosyl-Tyrosine [extracellular] => H+ [cytosol] + Tryptophanyl-Tyrosyl-Tyrosine [cytosol] | several | - | SLC15A1 or SLC15A2 | - Closed in the default model.
Transport of TrpValAsp, Extracellular | H+ [extracellular] + Tryptophanyl-Valyl-Aspartate [extracellular] => H+ [cytosol] + Tryptophanyl-Valyl-Aspartate [cytosol] | several | - | SLC15A1 or SLC15A2 | - Closed in the default model.
Transport of TyrAla, Extracellular | H+ [extracellular] + Tyrosyl-Alanine [extracellular] => H+ [cytosol] + Tyrosyl-Alanine [cytosol] | several | - | SLC15A1 or SLC15A2 | - Closed in the default model.
Transport of TyrAlaPhe, Extracellular | H+ [extracellular] + Tyrosyl-Alaninyl-Phenylalanine [extracellular] => H+ [cytosol] + Tyrosyl-Alaninyl-Phenylalanine [cytosol] | several | - | SLC15A1 or SLC15A2 | - Closed in the default model.
Transport of TyrArgGlu, Extracellular | H+ [extracellular] + Tyrosyl-Arginyl-Glutamate [extracellular] => H+ [cytosol] + Tyrosyl-Arginyl-Glutamate [cytosol] | several | - | SLC15A1 or SLC15A2 | - Closed in the default model.
Transport of TyrArgSer, Extracellular | H+ [extracellular] + Tyrosyl-Arginyl-Serine [extracellular] => H+ [cytosol] + Tyrosyl-Arginyl-Serine [cytosol] | several | - | SLC15A1 or SLC15A2 | - Closed in the default model.
Transport of TyrAspArg, Extracellular | H+ [extracellular] + Tyrosyl-Aspartyl-Arginine [extracellular] => H+ [cytosol] + Tyrosyl-Aspartyl-Arginine [cytosol] | several | - | SLC15A1 or SLC15A2 | - Closed in the default model.
Transport of TyrCysGly, Extracellular | H+ [extracellular] + Tyrosyl-Cysteinyl-Glycine [extracellular] => H+ [cytosol] + Tyrosyl-Cysteinyl-Glycine [cytosol] | several | - | SLC15A1 or SLC15A2 | - Closed in the default model.
Transport of TyrCysThr, Extracellular | H+ [extracellular] + Tyrosyl-Cysteinyl-Threonine [extracellular] => H+ [cytosol] + Tyrosyl-Cysteinyl-Threonine [cytosol] | several | - | SLC15A1 or SLC15A2 | - Closed in the default model.
Transport of TyrGlu, Extracellular | H+ [extracellular] + Tyrosyl-Glutamate [extracellular] => H+ [cytosol] + Tyrosyl-Glutamate [cytosol] | several | - | SLC15A1 or SLC15A2 | - Closed in the default model.
Transport of TyrLeuArg, Extracellular | H+ [extracellular] + Tyrosyl-Leucyl-Arginine [extracellular] => H+ [cytosol] + Tyrosyl-Leucyl-Arginine [cytosol] | several | - | SLC15A1 or SLC15A2 | - Closed in the default model.
Transport of TyrPhetyr, Extracellular | H+ [extracellular] + Tyrosyl-Phenylalanyl-Tyrosine [extracellular] => H+ [cytosol] + Tyrosyl-Phenylalanyl-Tyrosine [cytosol] | several | - | SLC15A1 or SLC15A2 | - Closed in the default model.
Transport of TyrThr, Extracellular | H+ [extracellular] + Tyrosyl-Threonine [extracellular] => H+ [cytosol] + Tyrosyl-Threonine [cytosol] | several | - | SLC15A1 or SLC15A2 | - Closed in the default model.
Transport of TyrTrpPhe, Extracellular | H+ [extracellular] + Tyrosyl-Tryptophanyl-Phenylalanine [extracellular] => H+ [cytosol] + Tyrosyl-Tryptophanyl-Phenylalanine [cytosol] | several | - | SLC15A1 or SLC15A2 | - Closed in the default model.
Transport of Tyrtyr, Extracellular | H+ [extracellular] + Tyrosyl-Tyrosine [extracellular] => H+ [cytosol] + Tyrosyl-Tyrosine [cytosol] | several | - | SLC15A1 or SLC15A2 | - Closed in the default model.
Transport of TyrValMet, Extracellular | H+ [extracellular] + Tyrosyl-Valyl-Methionine [extracellular] => H+ [cytosol] + Tyrosyl-Valyl-Methionine [cytosol] | several | - | SLC15A1 or SLC15A2 | - Closed in the default model.
Transport of ValArgGly, Extracellular | H+ [extracellular] + Valyl-Arginyl-Glycine [extracellular] => H+ [cytosol] + Valyl-Arginyl-Glycine [cytosol] | several | - | SLC15A1 or SLC15A2 | - Closed in the default model.
Transport of ValHisAsn, Extracellular | H+ [extracellular] + Valyl-Histidyl-Asparagine [extracellular] => H+ [cytosol] + Valyl-Histidyl-Asparagine [cytosol] | several | - | SLC15A1 or SLC15A2 | - Closed in the default model.
Transport of ValLeuPhe, Extracellular | H+ [extracellular] + Valyl-Leucyl-Phenylalanine [extracellular] => H+ [cytosol] + Valyl-Leucyl-Phenylalanine [cytosol] | several | - | SLC15A1 or SLC15A2 | - Closed in the default model.
Transport of ValLystyr, Extracellular | H+ [extracellular] + Valyl-Lysyl-Tyrosine [extracellular] => H+ [cytosol] + Valyl-Lysyl-Tyrosine [cytosol] | several | - | SLC15A1 or SLC15A2 | - Closed in the default model.
Transport of ValPheArg, Extracellular | H+ [extracellular] + Valyl-Phenylalanyl-Arginine [extracellular] => H+ [cytosol] + Valyl-Phenylalanyl-Arginine [cytosol] | several | - | SLC15A1 or SLC15A2 | - Closed in the default model.

Subsystem: Transport reactions